# Cardiolipin Biosynthesis CL(14:1(9Z)/14:1(11Z)/14:1(11Z)/28:1(9Z)) (SMP0009502, PW010360)

Organism: Saccharomyces cerevisiae
Category: Metabolite Pathway / Metabolic

## Reactions
1. Hydrogen Ion + Glycerone phosphate + NADPH => NADP + Glycerol 3-phosphate
2. (2E)-Hexadecenoyl-CoA + Glycerol 3-phosphate => Coenzyme A + 1-palmitoylglycerol 3-phosphate; catalysed by Glycerol-3-phosphate O-acyltransferase (GPT2, SCT1)
3. Palmityl-CoA + 1-palmitoylglycerol 3-phosphate => Coenzyme A + PA(14:1(9Z)/14:1(11Z)); catalysed by oleoyl-CoA: lysophosphatidate acyltransferase (LOA1, ALE1, TGL4, SLC1, TGL5)
4. Transport: PA(14:1(9Z)/14:1(11Z)) [Endoplasmic Reticulum] => PA(14:1(9Z)/14:1(11Z)) [Mitochondrial Outer Membrane]; transporter: ERMES COMPLEX (MMM1, MDM12, MDM10, MDM34)
5. Transport: PA(14:1(9Z)/14:1(11Z)) [Mitochondrial Outer Membrane] => PA(14:1(9Z)/14:1(11Z)) [Inner Membrane]; transporter: Ups1/Mdm35p heterodimer (UPS1, MDM35)
6. Cytidine triphosphate + Hydrogen Ion + PA(14:1(9Z)/14:1(11Z)) => CDP-DG(14:1(9Z)/14:1(11Z)) + Pyrophosphate; catalysed by Phosphatidate cytidylyltransferase (CDS1, TAM41); EC 2.7.7.41
7. CDP-DG(14:1(9Z)/14:1(11Z)) + Glycerol 3-phosphate => Cytidine monophosphate + PGP(16:0/16:0) + Hydrogen Ion; catalysed by CDP-diacylglycerol--glycerol-3-phosphate 3-phosphatidyltransferase (PGS1); EC 2.7.8.5
8. Water + PGP(16:0/16:0) => PG(16:0/16:0) + Phosphate; catalysed by Phosphatidylglycerophosphatase GEP4, mitochondrial (GEP4); EC 3.1.3.27
9. PG(16:0/16:0) + CDP-DG(14:1(11Z)/28:1(9Z)) => Cytidine monophosphate + Hydrogen Ion + CL(14:1(9Z)/14:1(11Z)/14:1(11Z)/28:1(9Z)); catalysed by Cardiolipin synthase (CMP-forming) (CRD1); EC 2.7.8.41
10. CL(14:1(9Z)/14:1(11Z)/14:1(11Z)/28:1(9Z)) => CL(14:1(9Z)/14:1(11Z)/14:1(11Z)/28:1(9Z)) (the change is not specified)
11. CL(14:1(9Z)/14:1(11Z)/14:1(11Z)/28:1(9Z)) => 1-MLCL(0:0/16:0/16:0/16:0); catalysed by lipase Cldp1 (CENPK1137D_3078)
12. 1-MLCL(0:0/16:0/16:0/16:0) => 2-MLCL(16:0/16:0/16:0/0:0)
13. 2-MLCL(16:0/16:0/16:0/0:0) => 2-MLCL(16:0/16:0/16:0/0:0) (the change is not specified)
14. 2-MLCL(16:0/16:0/16:0/0:0) => CL(14:1(9Z)/14:1(11Z)/14:1(11Z)/28:1(9Z)); catalysed by transacylase Taz1p (CENPK1137D_1833)

## Proteins
Glycerol-3-phosphate O-acyltransferase 2 (GPT2, P36148); Glycerol-3-phosphate O-acyltransferase 1 (SCT1, P32784); acyl-CoA:lyso-phospholipid acyltransferase (ALE1, Q08548); Probable 1-acyl-sn-glycerol-3-phosphate acyltransferase (SLC1, P33333); Lipase 4 (TGL4, P36165); Lysophosphatidic acid:oleoyl-CoA acyltransferase 1 (LOA1, Q06508); Lipase 5 (TGL5, Q12043); CDP-diacylglycerol--glycerol-3-phosphate 3-phosphatidyltransferase (PGS1, P25578); Phosphatidate cytidylyltransferase, mitochondrial (TAM41, P53230); Phosphatidylglycerophosphatase GEP4, mitochondrial (GEP4, P38812); Protein UPS1, mitochondrial (UPS1, Q05776); Mitochondrial distribution and morphology protein 34 (MDM34, P53083); Phosphatidate cytidylyltransferase (CDS1, P38221); Mitochondrial distribution and morphology protein 35 (MDM35, O60200); Maintenance of mitochondrial morphology protein 1 (MMM1, P41800); Mitochondrial distribution and morphology protein 10 (MDM10, P18409); Mitochondrial distribution and morphology protein 12 (MDM12, Q92328); Cardiolipin synthase (CMP-forming) (CRD1, Q07560); lipase Cldp1 (CENPK1137D_3078, N1P9W4); transacylase Taz1p (CENPK1137D_1833, N1NWI7)

## Metabolites
(2E)-Hexadecenoyl-CoA; 1-MLCL(0:0/16:0/16:0/16:0); 1-palmitoylglycerol 3-phosphate; 2-MLCL(16:0/16:0/16:0/0:0); CDP-DG(14:1(11Z)/28:1(9Z)); CDP-DG(14:1(9Z)/14:1(11Z)); CL(14:1(9Z)/14:1(11Z)/14:1(11Z)/28:1(9Z)); Coenzyme A; Cytidine monophosphate; Cytidine triphosphate; Glycerol 3-phosphate; Glycerone phosphate; Hydrogen Ion; NADP; NADPH; PA(14:1(9Z)/14:1(11Z)); PG(16:0/16:0); PGP(16:0/16:0); Palmityl-CoA; Phosphate; Pyrophosphate; Water

## Description
The biosynthesis of cardiolipin (CL) begins in the endoplasmic reticulum. Glycerone phosphate interacts with an NADPH resulting in the release of NADP and glycerol 3-phosphate. Glycerol 3-phosphate reacts with glycerol-3-phosphate O-acyltransferase resulting in the release of 1-acyl-sn-glycerol 3-phosphate (lysophosphatidic acid or LysoPA). The resulting compound reacts with an acyl-CoA via lysophosphatidate acyltransferase, resulting in the release of a phosphatidic acid (PA or 1,2-diacyl-sn-glycerol 3-phosphate). Phosphatidic acid is transported to the mitochondrial outer membrane. Once in, it gets transported into the mitochondrial inner membrane. The phosphatidic acid reacts with cytidine triphosphate through a phosphatidate cytidyltransferase resulting in the release of a CDP-diacylglycerol (CDP-DG). The resulting compound reacts with a glycerol 3-phosphate through a CDP-diacylglycerol-glycerol-3-phosphate 3-phosphatidyltransferase resulting in the release of cytidine monophosphate and phosphatidylglycerophosphate (PGP). PGP reacts with phosphatidylglycerophosphatase GEP4 resulting in the release of phosphatidylglycerol (PG). PG reacts with a CDP-DG through a cardiolipin synthase resulting in the release of CL and cytidine monophosphate. Cardiolipin remodelling begins with the removal of an acyl chain to form 1-monolysocardiolipin (1-MLCL) via the lipase Cld1p. This is followed by the enzyme Taz1p transferring an acyl chain from a phospholipid (e.g. phosphatidylcholine) to reform cardiolipin.

## References
PMID 8196651, PMID 7961476, PMID 15210723, PMID 7476212, PMID 8789261, PMID 9169874, PMID 11544256, PMID 8196765, PMID 24374639, PMID 7608137, PMID 1332308, PMID 8972579, PMID 8203164